Pathway: Tyrosine metabolism - Pseudomonas sp. J380
KEGG pathway pssj00350
Organism: Pseudomonas sp. J380
Derived from the reference map by orthology, which does not show that the pathway is active here.
Only part of this genome's gene assignments is listed here.
Class: Metabolism > Amino acid metabolism

Reactions
- 4-Maleylacetoacetate <=> 4-Fumarylacetoacetate (R03181, EC 5.2.1.2). Catalysed by maleylacetoacetate isomerase: maiA (FXO12_12495).
- 4-Fumarylacetoacetate => Acetoacetate + Fumarate. Acetoacetate + Fumarate <=> 4-Fumarylacetoacetate + H2O (R01364, EC 3.7.1.2). Catalysed by fumarylacetoacetase: fahA (FXO12_12500).
